Nicotinate and nicotinamide metabolism in an organism or community that the file does not name
Subsystem of MEint2729_SEED_model (celawson87/reverseEcology), a genome-scale metabolic model of an organism or community that the file does not name. It holds 6 reactions and 5 genes.
The model file names no subsystems; reactions are grouped by the subsystem or pathway that their identifiers have in BiGG, VMH, KEGG or MetaCyc, so a group may be only a fragment of its pathway.

- ATP + NH3 + Deamido-NAD => AMP + NAD + PPi in the cytosol_0. Deamino-NAD+:ammonia ligase (AMP-forming) (EC 6.3.1.5), encoded by kb|g.261676.CDS.460.
- L-Aspartate + O2 => H+ + Iminoaspartate + H2O2 in the cytosol_0. L-aspartate oxidase (EC 1.4.3.16), encoded by kb|g.261676.CDS.1202.
- Iminoaspartate + Glycerone-phosphate => Quinolinate + H+ + 2 H2O + Phosphate in the cytosol_0. quinolinate synthase (EC 2.5.1.72), encoded by kb|g.261676.CDS.1203.
- Quinolinate + 2 H+ + PRPP => CO2 + Nicotinate ribonucleotide + PPi in the cytosol_0. Nicotinate-nucleotide:pyrophosphate phosphoribosyltransferase (EC 2.4.2.19), encoded by kb|g.261676.CDS.1201.
- ATP + NAD <=> NADP + ADP in the cytosol_0. ATP:NAD+ 2'-phosphotransferase (EC 2.7.1.23), encoded by kb|g.261676.CDS.357.
- ATP + H2O + Deamido-NAD + L-Glutamine => AMP + NAD + PPi + L-Glutamate in the cytosol_0. Deamido-NAD+:L-glutamine amido-ligase (AMP-forming) (EC 6.3.5.1), encoded by kb|g.261676.CDS.460.

Genes: kb|g.261676.CDS.1203, kb|g.261676.CDS.460, kb|g.261676.CDS.1202, kb|g.261676.CDS.1201, kb|g.261676.CDS.357